KBase model GCF_000017105.1: Methane metabolism
Organism: Coxiella burnetii Dugway 5J108-111
4 reactions and 6 genes.
The model file names no subsystems; reactions are grouped by the subsystem or pathway that their identifiers have in BiGG, VMH, KEGG or MetaCyc, so a group may be only a fragment of its pathway.

reaction | equation | compartment | EC | gene rule | PMID
(2R)-O-phospho-3-sulfolactate sulfo-lyase | Phosphoenolpyruvate + Sulfite → (2R)-Phosphosulfolactate | cytosol | 4.4.1.19 | CBUD_RS03040 and CBUD_RS00845 | -
ATP:D-fructose-6-phosphate 1-phosphotransferase | ATP + D-fructose-6-phosphate ⇌ ADP + H+ + D-fructose-1,6-bisphosphate | cytosol | 2.7.1.11 | CBUD_RS08695 and CBUD_RS06825 | -
D-Fructose-1,6-bisphosphate 1-phosphohydrolase | H2O + D-fructose-1,6-bisphosphate → Phosphate + D-fructose-6-phosphate | cytosol | 3.1.3.11 | CBUD_RS07830 | -
D-fructose-1,6-bisphosphate D-glyceraldehyde-3-phosphate-lyase (glycerone-phosphate-forming) | D-fructose-1,6-bisphosphate ⇌ Glycerone-phosphate + Glyceraldehyde3-phosphate | cytosol | 4.1.2.13 | CBUD_RS01150 | -